Phenylalanine, tyrosine and tryptophan biosynthesis in Methylibium petroleiphilum (strain PM1)
Subsystem of Path2Models BMID000000140793, a genome-scale metabolic model of Methylibium petroleiphilum (strain PM1). It holds 32 reactions and 40 genes.
The model assigns no subsystems; reactions are grouped by the KEGG pathway of their KEGG reaction, so a group may be only a fragment of its pathway. Arrows are two-way because the pipeline did not curate directions.

reaction | equation | compartment | EC | gene rule | PMID
L-serine hydro-lyase [adding 1-C-(indol-3-yl)glycerol 3-phosphate; L-tryptophan and glyceraldehyde-3-phosphate-forming] | H2O + D-glyceraldehyde 3-phosphate + L-tryptophan zwitterion <-> L-serine + (1S,2R)-1-C-(indol-3-yl)glycerol 3-phosphate(2-) | intracellular | 4.2.1.20 | Mpe_A2156 or Mpe_A2157 or MetaCyc_GHBE_2185_MONOMER or MetaCyc_GHBE_2186_MONOMER | -
(1S,2R)-1-C-(indol-3-yl)glycerol 3-phosphate D-glyceraldehyde-3-phosphate-lyase | indole + D-glyceraldehyde 3-phosphate <-> (1S,2R)-1-C-(indol-3-yl)glycerol 3-phosphate(2-) | intracellular | 4.1.2.8, 4.2.1.20 | Mpe_A2156 or MetaCyc_GHBE_2185_MONOMER or MetaCyc_GHBE_2186_MONOMER | -
1-(2-Carboxyphenylamino)-1-deoxy-D-ribulose-5-phosphate carboxy-lyase(cyclizing) | H(+) + 1-(2-carboxylatophenylamino)-1-deoxy-D-ribulose 5-phosphate(3-) <-> CO(2) + H2O + (1S,2R)-1-C-(indol-3-yl)glycerol 3-phosphate(2-) | intracellular | 4.1.1.48 | Mpe_A3460 or MetaCyc_GHBE_3504_MONOMER | -
prephenate hydro-lyase (decarboxylating; phenylpyruvate-forming) | H(+) + prephenate <-> CO(2) + H2O + keto-phenylpyruvate | intracellular | 1.3.1.12, 4.2.1.51, 4.2.1.91 | Mpe_A2241 or MetaCyc_GHBE_2270_MONOMER | -
L-arogenate hydro-lyase (decarboxylating; L-phenylalanine-forming) | H(+) + L-arogenate(1-) <-> CO(2) + H2O + L-phenylalanine | intracellular | 4.2.1.51, 4.2.1.91 | Mpe_A2241 | -
Prephenate:NAD+ oxidoreductase(decarboxylating) | prephenate + NAD(+) <-> NADH(2-) + CO(2) + 3-(4-hydroxyphenyl)pyruvate | intracellular | 1.3.1.12, 1.3.1.43, 1.3.1.52 | Mpe_A2242 or MetaCyc_GHBE_2271_MONOMER | -
L-tyrosine:2-oxoglutarate aminotransferase | 2-oxoglutarate + L-tyrosine zwitterion <-> 3-(4-hydroxyphenyl)pyruvate + L-glutamate | intracellular | 2.6.1.1, 2.6.1.5, 2.6.1.57, 2.6.1.9 | Mpe_A0832 or Mpe_B0517 or Mpe_A2293 or Mpe_A3682 or MetaCyc_GHBE_2323_MONOMER or MetaCyc_GHBE_3727_MONOMER | -
Prephenate:NADP+ oxidoreductase(decarboxylating) | CO(2) + 3-(4-hydroxyphenyl)pyruvate + NADPH <-> NADP(+) + prephenate | intracellular | 1.3.1.13, 1.3.1.43 | Mpe_A2242 | -
Shikimate:NADP+ 3-oxidoreductase | H(+) + NADPH + 3-Dehydroshikimate <-> NADP(+) + shikimate | intracellular | 1.1.1.25, 1.1.1.282 | Mpe_A3201 or MetaCyc_GHBE_3238_MONOMER | -
ATP:shikimate 3-phosphotransferase | H(+) + 3-phosphoshikimate + ADP <-> ATP + shikimate | intracellular | 2.7.1.71 | Mpe_A3108 or MetaCyc_GHBE_3145_MONOMER | -
Shikimate:pyrroloquinoline-quinone 3-oxidoreductase | 3-Dehydroshikimate + pyrroloquinoline quinol(3-) <-> pyrroloquinoline quinone + shikimate | intracellular | 1.1.5.8, 1.1.99.25 | Mpe_A3201 | -
shikimate:NAD+ 3-oxidoreductase | H(+) + NADH(2-) + 3-Dehydroshikimate <-> shikimate + NAD(+) | intracellular | 1.1.1.-, 1.1.1.25, 1.1.1.282 | Mpe_A3201 | -
L-phenylalanine:NAD+ oxidoreductase (deaminating) | H2O + NAD(+) + L-phenylalanine <-> H(+) + NADH(2-) + NH4(+) + keto-phenylpyruvate | intracellular | 1.4.1.20, 1.4.1.9 | Mpe_A0832 or Mpe_A2293 or Mpe_A3682 or Mpe_B0517 | -
chorismate pyruvate-lyase (amino-accepting; anthranilate-forming) | H(+) + anthranilate + H2O + pyruvate <-> NH4(+) + chorismate(2-) | intracellular | 4.1.3.27 | Mpe_A3462 or Mpe_A3463 | -
5-O-(1-Carboxyvinyl)-3-phosphoshikimate phosphate-lyase (chorismate-forming) | chorismate(2-) + phosphate <-> 5-O-(1-carboxylatovinyl)-3-phosphonatoshikimate | intracellular | 4.2.3.5 | Mpe_A1425 or MetaCyc_GHBE_1446_MONOMER | -
Phosphoenolpyruvate:3-phosphoshikimate 5-O-(1-carboxyvinyl)-transferase | 3-phosphoshikimate + phosphoenolpyruvate <-> 5-O-(1-carboxylatovinyl)-3-phosphonatoshikimate + phosphate | intracellular | 2.5.1.19 | Mpe_A2243 or MetaCyc_GHBE_2272_MONOMER | -
Chorismate pyruvate-lyase (amino-accepting) | H(+) + anthranilate + pyruvate + L-glutamate <-> chorismate(2-) + L-glutamine zwitterion | intracellular | 4.1.3.27 | Mpe_A3462 or Mpe_A3463 or MetaCyc_GHBE_3506_MONOMER or MetaCyc_GHBE_3507_MONOMER | -
Chorismate pyruvatemutase | chorismate(2-) <-> prephenate | intracellular | 5.4.99.5 | Mpe_A2241 or MetaCyc_GHBE_2270_MONOMER | -
L-arogenate:2-oxoglutarate aminotransferase | oxaloacetate + L-arogenate(1-) <-> L-aspartate(1-) + prephenate | intracellular | 2.6.1.57, 2.6.1.78 | Mpe_A2293 or Mpe_A3682 | -
L-arogenate:2-oxoglutarate aminotransferase | 2-oxoglutarate + L-arogenate(1-) <-> prephenate + L-glutamate | intracellular | 2.6.1.79 | Mpe_A2293 or Mpe_A3682 | -
L-Phenylalanine:2-oxoglutarate aminotransferase | 2-oxoglutarate + L-phenylalanine <-> keto-phenylpyruvate + L-glutamate | intracellular | 2.6.1.1, 2.6.1.24, 2.6.1.42, 2.6.1.5, 2.6.1.57, 2.6.1.58, 2.6.1.60, 2.6.1.7, 2.6.1.9 | Mpe_A2293 or Mpe_A3682 or Mpe_A0832 or Mpe_B0517 or MetaCyc_GHBE_1417_MONOMER or MetaCyc_GHBE_2323_MONOMER or MetaCyc_GHBE_3727_MONOMER | -
L-Phenylalanine:oxygen oxidoreductase (deaminating) | H2O + dioxygen + L-phenylalanine <-> NH4(+) + keto-phenylpyruvate + hydrogen peroxide | intracellular | 1.4.3.2 | Mpe_A0832 or Mpe_A2293 or Mpe_A3682 or Mpe_B0517 | -
L-Tyrosine:oxygen oxidoreductase (deaminating) | H(+) + H2O + dioxygen + L-tyrosine zwitterion <-> H(+) + NH4(+) + 3-(4-hydroxyphenyl)pyruvate + hydrogen peroxide | intracellular | 1.4.3.2 | Mpe_A0832 or Mpe_A2293 or Mpe_A3682 or Mpe_B0517 | -
L-tyrosine:pyruvate aminotransferase | pyruvate + L-tyrosine zwitterion <-> 3-(4-hydroxyphenyl)pyruvate + L-alanine zwitterion | intracellular | 2.6.1.58 | Mpe_A0832 or Mpe_A2293 or Mpe_A3682 or Mpe_B0517 | -
L-phenylalanine:pyruvate aminotransferase | pyruvate + L-phenylalanine <-> keto-phenylpyruvate + L-alanine zwitterion | intracellular | 2.6.1.58 | Mpe_A0832 or Mpe_A2293 or Mpe_A3682 or Mpe_B0517 | -
L-Phenylalanine,tetrahydrobiopterin:oxygen oxidoreductase (4-hydroxylating) | 5,6,7,8-tetrahydrobiopterin + dioxygen + L-phenylalanine <-> H2O + D-erythro-7,8-dihydrobiopterin + L-tyrosine zwitterion | intracellular | 1.14.16.1 | Mpe_A0347 | -
L-serine hydro-lyase (adding indole; L-tryptophan-forming) | H2O + L-tryptophan zwitterion <-> indole + L-serine | intracellular | 4.2.1.122, 4.2.1.20 | Mpe_A2157 or Mpe_A2156 or MetaCyc_GHBE_2185_MONOMER or MetaCyc_GHBE_2186_MONOMER | -
Phosphoenolpyruvate:D-erythrose-4-phosphate C-(1-carboxyvinyl)transferase (phosphate hydrolysing, 2-carboxy-2-oxoethyl-forming) | H2O + D-erythrose 4-phosphate(2-) + phosphoenolpyruvate <-> 7-phospho-2-dehydro-3-deoxy-D-arabino-heptonate + phosphate | intracellular | 2.5.1.54, 4.1.2.15 | Mpe_A3771 or MetaCyc_GHBE_3816_MONOMER | -
2-Dehydro-3-deoxy-D-arabino-heptonate 7-phosphate phosphate-lyase (cyclyzing) | (-)-3-dehydroquinate + phosphate <-> 7-phospho-2-dehydro-3-deoxy-D-arabino-heptonate | intracellular | 4.2.3.4, 4.6.1.3 | Mpe_A3107 or MetaCyc_GHBE_3144_MONOMER | -
N-(5-Phospho-D-ribosyl)anthranilate:pyrophosphate phosphoribosyl-transferase | anthranilate + 5-phosphoribosyl diphosphate <-> diphosphate(3-) + N-(5-phosphonato-beta-D-ribosyl)anthranilate | intracellular | 2.4.2.18 | Mpe_A3461 or MetaCyc_GHBE_3505_MONOMER | -
N-(5-Phospho-beta-D-ribosyl)anthranilate ketol-isomerase | N-(5-phosphonato-beta-D-ribosyl)anthranilate <-> 1-(2-carboxylatophenylamino)-1-deoxy-D-ribulose 5-phosphate(3-) | intracellular | 5.3.1.24 | Mpe_A2158 or MetaCyc_GHBE_2187_MONOMER | -
3-Dehydroquinate hydro-lyase | H2O + 3-Dehydroshikimate <-> (-)-3-dehydroquinate | intracellular | 4.2.1.10 | Mpe_A3205 or MetaCyc_GHBE_3242_MONOMER | -